One subsystem of Model Exported from COBRA Toolbox (emilpaulitz/PCM), a genome-scale metabolic model of an organism or community that the file does not name: 4 reactions and 21 genes.

- alpha-Ketoglutarate, 2-Oxoglutarate + H+, proton + L-Isoleucine <-> Glutamate + (S)-3-Methyl-2-oxopentanoic acid in the chloroplast. L-Isoleucine:2-oxoglutarate aminotransferase (EC 2.6.1.42), encoded by LOC103707528.
- NAD+ + CoA + 3 H+, proton + (S)-3-Methyl-2-oxopentanoic acid <-> NADH + CO2, carbon dioxide + (S)-2-Methylbutanoyl-CoA in the chloroplast. (S)-3-methyl-2-oxopentanoate:NAD+ 2-oxidoreductase (CoA-methylbutanoylating) (EC 1.2.1.25), encoded by lcl_NC_052405.1_prot_XP_008808485.1_1015 or lcl_NC_052405.1_prot_XP_008808486.1_1016 or lcl_NC_052405.1_prot_XP_008808490.1_1017 or lcl_NC_052405.1_prot_XP_026665584.1_1008 or lcl_NC_052405.1_prot_XP_026665585.1_1009 or lcl_NC_052405.1_prot_XP_026665586.1_1010 or lcl_NC_052405.1_prot_XP_026665587.1_1011 or lcl_NC_052405.1_prot_XP_026665588.1_1012 or lcl_NC_052405.1_prot_XP_026665589.1_1013 or lcl_NC_052405.1_prot_XP_026665590.1_1014 or rbcL_GeneID:8890518_ribulose. Evidence and GPR from Uniprot or BRENDA
- (2S,3S)-3-Hydroxy-2-methylbutanoyl-CoA <-> H2O, water + 2-Methylbut-2-enoyl-CoA in the chloroplast. (2S,3S)-3-hydroxy-2-methylbutanoyl-CoA hydro-liase (EC 4.2.1.17), encoded by Naga_100220g12 or Naga_100034g21 or Naga_100466g3 or Naga_100113g7 or Naga_100196g7 or Naga_100268g10 or Naga_100001g38 or Naga_100006g36 or Naga_100006g32. Evidence and GPR from Uniprot or BRENDA
- [FA0705] CoA 2:0 [Acetyl coenzyme A] + Propanoyl-CoA <-> CoA + 2-Methylacetoacetyl-CoA in the chloroplast. acetyl-CoA:propanoyl-CoA 2-C-acetyltransferase; (EC 2.3.1.16, 2.3.1.9), no gene assigned. Evidence and GPR from Uniprot or BRENDA

Genes: LOC103707528, lcl_NC_052405.1_prot_XP_008808485.1_1015, lcl_NC_052405.1_prot_XP_008808486.1_1016, lcl_NC_052405.1_prot_XP_008808490.1_1017, lcl_NC_052405.1_prot_XP_026665584.1_1008, lcl_NC_052405.1_prot_XP_026665585.1_1009, lcl_NC_052405.1_prot_XP_026665586.1_1010, lcl_NC_052405.1_prot_XP_026665587.1_1011, lcl_NC_052405.1_prot_XP_026665588.1_1012, lcl_NC_052405.1_prot_XP_026665589.1_1013, lcl_NC_052405.1_prot_XP_026665590.1_1014, rbcL_GeneID:8890518_ribulose, Naga_100220g12, Naga_100034g21, Naga_100466g3, Naga_100113g7, Naga_100196g7, Naga_100268g10, Naga_100001g38, Naga_100006g36, Naga_100006g32

Subsystem: MetaCyc:L-isoleucine degradation I